# Biosynthesis of cofactors - Fragilariopsis cylindrus
KEGG pathway fcy01240
Organism: Fragilariopsis cylindrus (Eukaryotes > Protists > Stramenopiles > Diatoms)
Projected from a reference pathway through KEGG orthologs, so not all of it need apply to this organism.
Only part of this genome's gene assignments is listed here.
Class: Pathway map

Heme biosynthesis, plants and bacteria, glutamate => heme (module M00121, complete in this genome):
(1) L-Glutamate => L-Glutamyl-tRNA(Glu). tRNA(Glu) + L-Glutamate + ATP <=> L-Glutamyl-tRNA(Glu) + Diphosphate + AMP (R05578, EC 6.1.1.17). Catalysed by glutamyl-tRNA synthetase: GTS2 (FRACYDRAFT_228581), GTS1 (FRACYDRAFT_291553).
(2) L-Glutamyl-tRNA(Glu) => (S)-4-Amino-5-oxopentanoate. L-Glutamyl-tRNA(Glu) + NADPH + H+ <=> (S)-4-Amino-5-oxopentanoate + tRNA(Glu) + NADP+ (R04109, EC 1.2.1.70). Catalysed by glutamyl-tRNA reductase: GTR1 (FRACYDRAFT_226164).
(3) (S)-4-Amino-5-oxopentanoate => 5-Aminolevulinate. 5-Aminolevulinate <=> (S)-4-Amino-5-oxopentanoate (R02272, EC 5.4.3.8). Catalysed by glutamate-1-semialdehyde 2,1-aminomutase: GSAT (FRACYDRAFT_218589).
(4) 5-Aminolevulinate => Porphobilinogen. 2 5-Aminolevulinate <=> Porphobilinogen + 2 H2O (R00036, EC 4.2.1.24). Catalysed by porphobilinogen synthase: AlaD (FRACYDRAFT_218256).
(5) Porphobilinogen => Hydroxymethylbilane. 4 Porphobilinogen + H2O <=> Hydroxymethylbilane + 4 Ammonia (R00084, EC 2.5.1.61). Catalysed by hydroxymethylbilane synthase: PBGD (FRACYDRAFT_205101).
(6) Hydroxymethylbilane => Uroporphyrinogen III. Hydroxymethylbilane <=> Uroporphyrinogen III + H2O (R03165, EC 4.2.1.75). Catalysed by uroporphyrinogen-III synthase: UROS (FRACYDRAFT_244684).
(7) Uroporphyrinogen III => Coproporphyrinogen III. Uroporphyrinogen III <=> Coproporphyrinogen III + 4 CO2 (R03197, EC 4.1.1.37). Catalysed by uroporphyrinogen decarboxylase: UROD4 (FRACYDRAFT_216482), UROD3 (FRACYDRAFT_224546), UROD2 (FRACYDRAFT_268500).
(8) Coproporphyrinogen III => Protoporphyrinogen IX. Coproporphyrinogen III + Oxygen <=> Protoporphyrinogen IX + 2 CO2 + 2 H2O (R03220, EC 1.3.3.3). Catalysed by coproporphyrinogen III oxidase: CPX1 (FRACYDRAFT_240805), CPX2 (FRACYDRAFT_267395).
(9) Protoporphyrinogen IX => Protoporphyrin. Protoporphyrinogen IX + 3 Oxygen <=> Protoporphyrin + 3 Hydrogen peroxide (R03222, EC 1.3.3.4). Catalysed by protoporphyrinogen/coproporphyrinogen III oxidase: PPX (FRACYDRAFT_261082).
(10) Protoporphyrin => Heme. Protoporphyrin + Fe2+ <=> Heme + 2 H+ (R00310, EC 4.98.1.1). Catalysed by protoporphyrin/coproporphyrin ferrochelatase: FRACYDRAFT_159442.

Tocopherol/tocotorienol biosynthesis, homogentisate + phytyl/geranylgeranyl-PP => tocopherol/tocotorienol (module M00112, complete in this genome):
(1) Phytyl diphosphate + Homogentisate => 2-Methyl-6-phytylquinol. Phytyl diphosphate + Homogentisate <=> 2-Methyl-6-phytylquinol + Diphosphate + CO2 (R07500, EC 2.5.1.115). Catalysed by homogentisate phytyltransferase / homogentisate geranylgeranyltransferase: VTE2 (FRACYDRAFT_291522).
(2) 2-Methyl-6-phytylquinol => 2,3-Dimethyl-5-phytylquinol. 2-Methyl-6-phytylquinol + S-Adenosyl-L-methionine <=> 2,3-Dimethyl-5-phytylquinol + S-Adenosyl-L-homocysteine (R07501, EC 2.1.1.295). Catalysed by MPBQ/MSBQ methyltransferase: VTE3 (FRACYDRAFT_277748).
(3) 2,3-Dimethyl-5-phytylquinol <=> gamma-Tocopherol (R07502, EC 5.5.1.24). Catalysed by tocopherol cyclase: VTE1 (FRACYDRAFT_242143).
(4) gamma-Tocopherol => alpha-Tocopherol. S-Adenosyl-L-methionine + gamma-Tocopherol <=> S-Adenosyl-L-homocysteine + alpha-Tocopherol (R07236, EC 2.1.1.95). Catalysed by tocopherol O-methyltransferase: VTE4 (FRACYDRAFT_238951).
(5) From the product of step 1: 2-Methyl-6-phytylquinol <=> delta-Tocopherol (R07503, EC 5.5.1.24). Catalysed by tocopherol cyclase: VTE1.
(6) delta-Tocopherol => beta-Tocopherol. delta-Tocopherol + S-Adenosyl-L-methionine <=> beta-Tocopherol + S-Adenosyl-L-homocysteine (R07504, EC 2.1.1.95). Catalysed by tocopherol O-methyltransferase: VTE4.
(7) From the substrate of step 1: Geranylgeranyl diphosphate + Homogentisate => 6-Geranylgeranyl-2-methylbenzene-1,4-diol. Geranylgeranyl diphosphate + Homogentisate <=> Diphosphate + 6-Geranylgeranyl-2-methylbenzene-1,4-diol + CO2 (R10708, EC 2.5.1.116). Catalysed by homogentisate phytyltransferase / homogentisate geranylgeranyltransferase: VTE2.
(8) 6-Geranylgeranyl-2-methylbenzene-1,4-diol => 6-Geranylgeranyl-2,3-dimethylbenzene-1,4-diol. S-Adenosyl-L-methionine + 6-Geranylgeranyl-2-methylbenzene-1,4-diol <=> S-Adenosyl-L-homocysteine + 6-Geranylgeranyl-2,3-dimethylbenzene-1,4-diol (R10710, EC 2.1.1.295). Catalysed by MPBQ/MSBQ methyltransferase: VTE3.
(9) 6-Geranylgeranyl-2,3-dimethylbenzene-1,4-diol => gamma-Tocotrienol. gamma-Tocotrienol <=> 6-Geranylgeranyl-2,3-dimethylbenzene-1,4-diol (R10624, EC 5.5.1.24). Catalysed by tocopherol cyclase: VTE1.
(10) gamma-Tocotrienol => alpha-Tocotrienol. S-Adenosyl-L-methionine + gamma-Tocotrienol <=> S-Adenosyl-L-homocysteine + alpha-Tocotrienol (R10491, EC 2.1.1.95). Catalysed by tocopherol O-methyltransferase: VTE4.
(11) From the product of step 7: 6-Geranylgeranyl-2-methylbenzene-1,4-diol => delta-Tocotrienol. delta-Tocotrienol <=> 6-Geranylgeranyl-2-methylbenzene-1,4-diol (R10623, EC 5.5.1.24). Catalysed by tocopherol cyclase: VTE1.
(12) delta-Tocotrienol => beta-Tocotrienol. S-Adenosyl-L-methionine + delta-Tocotrienol <=> S-Adenosyl-L-homocysteine + beta-Tocotrienol (R10492, EC 2.1.1.95). Catalysed by tocopherol O-methyltransferase: VTE4.

Adenine ribonucleotide biosynthesis, IMP => ADP,ATP (module M00049, complete in this genome):
(1) IMP => N6-(1,2-Dicarboxyethyl)-AMP. GTP + IMP + L-Aspartate <=> GDP + Orthophosphate + N6-(1,2-Dicarboxyethyl)-AMP (R01135, EC 6.3.4.4). Catalysed by adenylosuccinate synthase: FRACYDRAFT_207280.
(2) N6-(1,2-Dicarboxyethyl)-AMP => AMP. N6-(1,2-Dicarboxyethyl)-AMP <=> Fumarate + AMP (R01083, EC 4.3.2.2). Catalysed by adenylosuccinate lyase: FRACYDRAFT_167203.
(3) AMP => ADP. ATP + AMP <=> 2 ADP (R00127, EC 2.7.4.3). Catalysed by adenylate kinase: FRACYDRAFT_143564, NMPK1_1 (FRACYDRAFT_188982), FRACYDRAFT_205600, FRACYDRAFT_232023; adenylate kinase: FRACYDRAFT_170331. Alternatively: Nucleoside triphosphate + AMP <=> NDP + ADP (R00333, EC 2.7.4.10). Catalysed by nucleoside-triphosphate--adenylate kinase: FRACYDRAFT_218338.
(4) ADP => ATP. ATP + NDP <=> ADP + Nucleoside triphosphate (R00331, EC 2.7.4.6). Catalysed by nucleoside-diphosphate kinase: NDK2 (FRACYDRAFT_267891), NDK1_1 (FRACYDRAFT_269435).

Pyrimidine ribonucleotide biosynthesis, UMP => UDP/UTP,CDP/CTP (module M00052, complete in this genome):
(1) UMP <=> UDP. ATP + UMP <=> ADP + UDP (R00158, EC 2.7.4.14). Catalysed by UMP-CMP kinase: FRACYDRAFT_163305, FRACYDRAFT_274749.
(2) UDP <=> UTP. ATP + UDP <=> ADP + UTP (R00156, EC 2.7.4.6). Catalysed by nucleoside-diphosphate kinase: NDK2, NDK1_1.
(3) UTP => CTP. ATP + UTP + Ammonia <=> ADP + Orthophosphate + CTP (R00571, EC 6.3.4.2). Catalysed by CTP synthase: FRACYDRAFT_226043, FRACYDRAFT_228514. Alternatively: ATP + UTP + L-Glutamine + H2O <=> ADP + Orthophosphate + CTP + L-Glutamate (R00573, EC 6.3.4.2). Catalysed by CTP synthase: FRACYDRAFT_226043, FRACYDRAFT_228514.
(4) CTP <=> CDP. ATP + CDP <=> ADP + CTP (R00570, EC 2.7.4.6). Catalysed by nucleoside-diphosphate kinase: NDK2, NDK1_1.

Lipoic acid biosynthesis, plants and bacteria, octanoyl-ACP => dihydrolipoyl-E2/H (module M00881, complete in this genome):
(1) Octanoyl-[acp] => [Lipoyl-carrier protein E2]-N6-octanoyl-L-lysine. Octanoyl-[acp] + Lipoyl-carrier protein E2 <=> [Lipoyl-carrier protein E2]-N6-octanoyl-L-lysine + Acyl-carrier protein (R12427, EC 2.3.1.181). Catalysed by lipoyl(octanoyl) transferase: LipB_1 (FRACYDRAFT_185524), LipB_2 (FRACYDRAFT_239371).
(2) [Lipoyl-carrier protein E2]-N6-octanoyl-L-lysine => Enzyme N6-(dihydrolipoyl)lysine. [Lipoyl-carrier protein E2]-N6-octanoyl-L-lysine + [Fe-S] cluster scaffold protein carrying a [4Fe-4S]2+ cluster + 2 S-Adenosyl-L-methionine + 2 Reduced [2Fe-2S] ferredoxin + 8 H+ <=> Enzyme N6-(dihydrolipoyl)lysine + [Fe-S] cluster scaffold protein + 2 Hydrogen sulfide + 4 Fe2+ + 2 L-Methionine + 2 5'-Deoxyadenosine + 2 Oxidized [2Fe-2S] ferredoxin (R12423, EC 2.8.1.8). Catalysed by lipoyl synthase: LipA_1 (FRACYDRAFT_172421), LipA_2 (FRACYDRAFT_270353).
(3) From the substrate of step 1: Octanoyl-[acp] => [Glycine cleavage system H]-N6-octanoyl-L-lysine. Octanoyl-[acp] + Glycine cleavage system H <=> [Glycine cleavage system H]-N6-octanoyl-L-lysine + Acyl-carrier protein (R12428, EC 2.3.1.181). Catalysed by lipoyl(octanoyl) transferase: LipB_1, LipB_2.
(4) [Glycine cleavage system H]-N6-octanoyl-L-lysine => Dihydrolipoylprotein. [Glycine cleavage system H]-N6-octanoyl-L-lysine + [Fe-S] cluster scaffold protein carrying a [4Fe-4S]2+ cluster + 2 S-Adenosyl-L-methionine + 2 Reduced [2Fe-2S] ferredoxin + 8 H+ <=> Dihydrolipoylprotein + [Fe-S] cluster scaffold protein + 2 Hydrogen sulfide + 4 Fe2+ + 2 L-Methionine + 2 5'-Deoxyadenosine + 2 Oxidized [2Fe-2S] ferredoxin (R12424, EC 2.8.1.8). Catalysed by lipoyl synthase: LipA_1, LipA_2.

Riboflavin biosynthesis, plants and bacteria, GTP => riboflavin/FMN/FAD (module M00125, partly present):
(1) GTP => 2,5-Diamino-6-(5-phospho-D-ribosylamino)pyrimidin-4(3H)-one. GTP + 4 H2O <=> Formate + 2,5-Diamino-6-(5-phospho-D-ribosylamino)pyrimidin-4(3H)-one + 2 Orthophosphate (R00425, EC 3.5.4.25). Catalysed by 3,4-dihydroxy 2-butanone 4-phosphate synthase / GTP cyclohydrolase II: FRACYDRAFT_172456.
(2) 2,5-Diamino-6-(5-phospho-D-ribosylamino)pyrimidin-4(3H)-one => 5-Amino-6-(5'-phosphoribosylamino)uracil. 2,5-Diamino-6-(5-phospho-D-ribosylamino)pyrimidin-4(3H)-one + H2O <=> 5-Amino-6-(5'-phosphoribosylamino)uracil + Ammonia (R03459, EC 3.5.4.26). Catalysed by diaminohydroxyphosphoribosylaminopyrimidine deaminase / 5-amino-6-(5-phosphoribosylamino)uracil reductase: FRACYDRAFT_197036.
(3) 5-Amino-6-(5'-phosphoribosylamino)uracil => 5-Amino-6-(5'-phospho-D-ribitylamino)uracil. 5-Amino-6-(5'-phospho-D-ribitylamino)uracil + NADP+ <=> 5-Amino-6-(5'-phosphoribosylamino)uracil + NADPH + H+ (R03458, EC 1.1.1.193). Catalysed by diaminohydroxyphosphoribosylaminopyrimidine deaminase / 5-amino-6-(5-phosphoribosylamino)uracil reductase: FRACYDRAFT_197036.
(4) 5-Amino-6-(5'-phospho-D-ribitylamino)uracil => 5-Amino-6-(1-D-ribitylamino)uracil. Reaction R07280.
(5) New starting compound: D-Ribulose 5-phosphate => L-3,4-Dihydroxybutan-2-one 4-phosphate. D-Ribulose 5-phosphate <=> L-3,4-Dihydroxybutan-2-one 4-phosphate + Formate (R07281, EC 4.1.99.12). Catalysed by 3,4-dihydroxy 2-butanone 4-phosphate synthase / GTP cyclohydrolase II: FRACYDRAFT_172456.
(6) 5-Amino-6-(1-D-ribitylamino)uracil + L-3,4-Dihydroxybutan-2-one 4-phosphate => 6,7-Dimethyl-8-(D-ribityl)lumazine. 5-Amino-6-(1-D-ribitylamino)uracil + L-3,4-Dihydroxybutan-2-one 4-phosphate <=> 6,7-Dimethyl-8-(D-ribityl)lumazine + 2 H2O + Orthophosphate (R04457, EC 2.5.1.78). Catalysed by 6,7-dimethyl-8-ribityllumazine synthase: FRACYDRAFT_165914.
(7) 6,7-Dimethyl-8-(D-ribityl)lumazine => Riboflavin. 2 6,7-Dimethyl-8-(D-ribityl)lumazine <=> Riboflavin + 5-Amino-6-(1-D-ribitylamino)uracil (R00066, EC 2.5.1.9). Catalysed by riboflavin synthase: FRACYDRAFT_152647.
(8) Riboflavin => FMN. ATP + Riboflavin <=> ADP + FMN (R00549, EC 2.7.1.26). Catalysed by riboflavin kinase: FRACYDRAFT_154081, FRACYDRAFT_223970.
(9) FMN => FAD. ATP + FMN <=> Diphosphate + FAD (R00161, EC 2.7.7.2). Catalysed by FAD synthetase: FRACYDRAFT_259092.

Heme biosynthesis, bacteria, glutamyl-tRNA => coproporphyrin III => heme (module M00926, partly present):
(1) L-Glutamyl-tRNA(Glu) => (S)-4-Amino-5-oxopentanoate. Reaction R04109 (GTR1), as in step 2 of module M00121.
(2) (S)-4-Amino-5-oxopentanoate => 5-Aminolevulinate. Reaction R02272 (GSAT), as in step 3 of module M00121.
(3) 5-Aminolevulinate => Porphobilinogen. Reaction R00036 (AlaD), as in step 4 of module M00121.
(4) Porphobilinogen => Hydroxymethylbilane. Reaction R00084 (PBGD), as in step 5 of module M00121.
(5) Hydroxymethylbilane => Uroporphyrinogen III. Reaction R03165 (UROS), as in step 6 of module M00121.
(6) Uroporphyrinogen III => Coproporphyrinogen III. Reaction R03197 (UROD4, UROD3, UROD2), as in step 7 of module M00121.
(7) Coproporphyrinogen III => Coproporphyrin III. Coproporphyrinogen III + 3 Oxygen <=> Coproporphyrin III + 3 Hydrogen peroxide (R04178, EC 1.3.3.15). Catalysed by protoporphyrinogen/coproporphyrinogen III oxidase: PPX.
(8) Coproporphyrin III => Fe-coproporphyrin III. Fe-coproporphyrin III + 2 H+ <=> Coproporphyrin III + Fe2+ (R11329, EC 4.99.1.9). Catalysed by protoporphyrin/coproporphyrin ferrochelatase: FRACYDRAFT_159442.
(9) Fe-coproporphyrin III => Heme. Reaction R11522.

Riboflavin biosynthesis, fungi, GTP => riboflavin/FMN/FAD (module M00911, partly present):
(1) GTP => 2,5-Diamino-6-(5-phospho-D-ribosylamino)pyrimidin-4(3H)-one. Reaction R00425 (FRACYDRAFT_172456), as in step 1 of module M00125.
(2) 2,5-Diamino-6-(5-phospho-D-ribosylamino)pyrimidin-4(3H)-one => 2,5-Diamino-6-(5-phospho-D-ribitylamino)pyrimidin-4(3H)-one. 2,5-Diamino-6-(5-phospho-D-ribosylamino)pyrimidin-4(3H)-one + NADH + H+ <=> 2,5-Diamino-6-(5-phospho-D-ribitylamino)pyrimidin-4(3H)-one + NAD+ (R09375, EC 1.1.1.302). Catalysed by 2,5-diamino-6-(ribosylamino)-4(3H)-pyrimidinone 5'-phosphate reductase: FRACYDRAFT_180826. Alternatively: 2,5-Diamino-6-(5-phospho-D-ribosylamino)pyrimidin-4(3H)-one + NADPH + H+ <=> 2,5-Diamino-6-(5-phospho-D-ribitylamino)pyrimidin-4(3H)-one + NADP+ (R09376, EC 1.1.1.302). Catalysed by 2,5-diamino-6-(ribosylamino)-4(3H)-pyrimidinone 5'-phosphate reductase: FRACYDRAFT_180826.
(3) 2,5-Diamino-6-(5-phospho-D-ribitylamino)pyrimidin-4(3H)-one => 5-Amino-6-(5'-phospho-D-ribitylamino)uracil. Reaction R09377.
(4) 5-Amino-6-(5'-phospho-D-ribitylamino)uracil => 5-Amino-6-(1-D-ribitylamino)uracil. Reaction R07280.
(5) New starting compound: D-Ribulose 5-phosphate => L-3,4-Dihydroxybutan-2-one 4-phosphate. Reaction R07281 (FRACYDRAFT_172456), as in step 5 of module M00125.
(6) 5-Amino-6-(1-D-ribitylamino)uracil + L-3,4-Dihydroxybutan-2-one 4-phosphate => 6,7-Dimethyl-8-(D-ribityl)lumazine. Reaction R04457 (FRACYDRAFT_165914), as in step 6 of module M00125.
(7) 6,7-Dimethyl-8-(D-ribityl)lumazine => Riboflavin. Reaction R00066 (FRACYDRAFT_152647), as in step 7 of module M00125.
(8) Riboflavin => FMN. Reaction R00549 (FRACYDRAFT_154081, FRACYDRAFT_223970), as in step 8 of module M00125.
(9) FMN => FAD. Reaction R00161 (FRACYDRAFT_259092), as in step 9 of module M00125.

Ascorbate biosynthesis, plants, fructose-6P => ascorbate (module M00114, partly present):
(1) D-Fructose 6-phosphate => D-Mannose 6-phosphate. D-Mannose 6-phosphate <=> D-Fructose 6-phosphate (R00772, EC 5.3.1.8). Catalysed by mannose-6-phosphate isomerase: MPI1 (FRACYDRAFT_260099).
(2) D-Mannose 6-phosphate <=> D-Mannose 1-phosphate (R01818, EC 5.4.2.8). Catalysed by phosphomannomutase: PMM1 (FRACYDRAFT_267260).
(3) D-Mannose 1-phosphate => GDP-mannose. Reaction R00885.
(4) GDP-mannose <=> GDP-L-galactose (R00889, EC 5.1.3.18). Catalysed by GDP-D-mannose 3', 5'-epimerase: RMLB2_UXS2_1 (FRACYDRAFT_268332).
(5) GDP-L-galactose => beta-L-Galactose 1-phosphate. Reaction R07678.
(6) beta-L-Galactose 1-phosphate => L-Galactose. Reaction R07674.
(7) L-Galactose => L-Galactono-1,4-lactone. Reaction R07675.
(8) L-Galactono-1,4-lactone => Ascorbate. L-Galactono-1,4-lactone + 2 Ferricytochrome c <=> Ascorbate + 2 Ferrocytochrome c + 2 H+ (R00640, EC 1.3.2.3). Catalysed by L-galactono-1,4-lactone dehydrogenase: GLDH (FRACYDRAFT_227121).

Pantothenate biosynthesis, valine/L-aspartate => pantothenate (module M00119, partly present):
(1) L-Valine <=> 3-Methyl-2-oxobutanoic acid. L-Valine + 2-Oxoglutarate <=> 3-Methyl-2-oxobutanoic acid + L-Glutamate (R01214, EC 2.6.1.42). Catalysed by branched-chain amino acid aminotransferase: FRACYDRAFT_246460, FRACYDRAFT_259813, FRACYDRAFT_275677.
(2) 3-Methyl-2-oxobutanoic acid => 2-Dehydropantoate. 5,10-Methylenetetrahydrofolate + 3-Methyl-2-oxobutanoic acid + H2O <=> Tetrahydrofolate + 2-Dehydropantoate (R01226, EC 2.1.2.11). Catalysed by 3-methyl-2-oxobutanoate hydroxymethyltransferase: FRACYDRAFT_226968.
(3) 2-Dehydropantoate => (R)-Pantoate. Reaction R02472.
(4) New starting compound: L-Aspartate => beta-Alanine. Reaction R00489.
(5) (R)-Pantoate + beta-Alanine => Pantothenate. ATP + (R)-Pantoate + beta-Alanine <=> AMP + Diphosphate + Pantothenate (R02473, EC 6.3.2.1). Catalysed by pantoate--beta-alanine ligase: FRACYDRAFT_224973.

C1-unit interconversion, prokaryotes (module M00140, partly present):
(1) Tetrahydrofolate => 5,10-Methylenetetrahydrofolate. 5,10-Methylenetetrahydrofolate + Glycine + H2O <=> Tetrahydrofolate + L-Serine (R00945, EC 2.1.2.1). Catalysed by glycine hydroxymethyltransferase: mSHMT_1 (FRACYDRAFT_239548), mSHMT_1 (FRACYDRAFT_252263), cSMHT (FRACYDRAFT_277738), cSHMT (FRACYDRAFT_291505).
(2) 5,10-Methylenetetrahydrofolate <=> 5,10-Methenyltetrahydrofolate. Reaction R01220.
(3) 5,10-Methenyltetrahydrofolate <=> 10-Formyltetrahydrofolate. Reaction R01655.
(4) 10-Formyltetrahydrofolate => Tetrahydrofolate. Tetrahydrofolate + Formate + ATP <=> ADP + Orthophosphate + 10-Formyltetrahydrofolate (R00943, EC 6.3.4.3). Catalysed by formate--tetrahydrofolate ligase: FRACYDRAFT_187750.

Glutathione biosynthesis, glutamate => glutathione (module M00118, partly present):
(1) L-Glutamate => gamma-L-Glutamyl-L-cysteine. ATP + L-Glutamate + L-Cysteine <=> ADP + Orthophosphate + gamma-L-Glutamyl-L-cysteine (R00894, EC 6.3.2.2). Catalysed by glutamate---cysteine ligase catalytic subunit: GGCS (FRACYDRAFT_209641).
(2) gamma-L-Glutamyl-L-cysteine => Glutathione. ATP + gamma-L-Glutamyl-L-cysteine + Glycine <=> ADP + Orthophosphate + Glutathione (R00497, EC 6.3.2.3). Catalysed by glutathione synthase: GSS (FRACYDRAFT_212988).

Plastoquinone biosynthesis, homogentisate + solanesyl-PP => plastoquinol (module M00933, partly present):
(1) Homogentisate + all-trans-Nonaprenyl diphosphate => 2-Methyl-6-solanyl-1,4-benzoquinol. Homogentisate + all-trans-Nonaprenyl diphosphate <=> 2-Methyl-6-solanyl-1,4-benzoquinol + Diphosphate + CO2 (R08782, EC 2.5.1.117). Catalysed by homogentisate solanesyltransferase: FRACYDRAFT_189402.
(2) 2-Methyl-6-solanyl-1,4-benzoquinol => Plastoquinol-9. S-Adenosyl-L-methionine + 2-Methyl-6-solanyl-1,4-benzoquinol <=> S-Adenosyl-L-homocysteine + Plastoquinol-9 (R10709, EC 2.1.1.295). Catalysed by MPBQ/MSBQ methyltransferase: VTE3.

Further reactions:
2-Succinylbenzoyl-CoA => 1,4-Dihydroxy-2-naphthoyl-CoA. 2-Succinylbenzoyl-CoA <=> 1,4-Dihydroxy-2-naphthoyl-CoA + H2O (R07263, EC 4.1.3.36). Catalysed by naphthoate synthase: FRACYDRAFT_224685.
3-Ketoglutaryl-[acp] methyl ester => 3-Hydroxyglutaryl-[acp] methyl ester. 3-Ketoglutaryl-[acp] methyl ester + NADPH + H+ <=> 3-Hydroxyglutaryl-[acp] methyl ester + NADP+ (R10116, EC 1.1.1.100). Catalysed by 3-oxoacyl-[acyl-carrier protein] reductase: FRACYDRAFT_188091.
3-Hydroxyglutaryl-[acp] methyl ester => Enoylglutaryl-[acp] methyl ester. 3-Hydroxyglutaryl-[acp] methyl ester <=> Enoylglutaryl-[acp] methyl ester + H2O (R10117, EC 4.2.1.59). Catalysed by 3-hydroxyacyl-[acyl-carrier-protein] dehydratase: FabA/Z (FRACYDRAFT_232938).
3-Ketopimeloyl-[acp] methyl ester => 3-Hydroxypimeloyl-[acp] methyl ester. 3-Ketopimeloyl-[acp] methyl ester + NADPH + H+ <=> 3-Hydroxypimeloyl-[acp] methyl ester + NADP+ (R10120, EC 1.1.1.100). Catalysed by 3-oxoacyl-[acyl-carrier protein] reductase: FRACYDRAFT_188091.
3-Hydroxypimeloyl-[acp] methyl ester => Enoylpimeloyl-[acp] methyl ester. 3-Hydroxypimeloyl-[acp] methyl ester <=> Enoylpimeloyl-[acp] methyl ester + H2O (R10121, EC 4.2.1.59). Catalysed by 3-hydroxyacyl-[acyl-carrier-protein] dehydratase: FabA/Z.
2-Methoxy-6-all-trans-polyprenyl-1,4-benzoquinol => 5-Methoxy-2-methyl-3-(all-trans-polyprenyl)benzene-1,4-diol. S-Adenosyl-L-methionine + 2-Methoxy-6-all-trans-polyprenyl-1,4-benzoquinol <=> S-Adenosyl-L-homocysteine + 5-Methoxy-2-methyl-3-(all-trans-polyprenyl)benzene-1,4-diol (R09737, EC 2.1.1.201). Catalysed by 2-methoxy-6-polyprenyl-1,4-benzoquinol methylase: FRACYDRAFT_194850.
Cob(II)yrinate a,c diamide => Adenosyl cobyrinate a,c diamide. 2 ATP + 2 Cob(II)yrinate a,c diamide + [Reduced NADPH---hemoprotein reductase] <=> 2 Triphosphate + 2 Adenosyl cobyrinate a,c diamide + [Oxidized NADPH---hemoprotein reductase] (R12184, EC 2.5.1.17). Catalysed by cob(I)alamin adenosyltransferase: FRACYDRAFT_268193.
L-Kynurenine => 3-Hydroxy-L-kynurenine. L-Kynurenine + Oxygen + NADPH + H+ <=> 3-Hydroxy-L-kynurenine + NADP+ + H2O (R01960, EC 1.14.13.9). Catalysed by kynurenine 3-monooxygenase: FRACYDRAFT_248177.
3-Methoxy-4-hydroxy-5-polyprenylbenzoate => 2-Polyprenyl-6-methoxyphenol. 3-Methoxy-4-hydroxy-5-polyprenylbenzoate <=> 2-Polyprenyl-6-methoxyphenol + CO2 (R08772, EC 4.1.1.130). Catalysed by 4-hydroxy-3-methoxy-5-polyprenylbenzoate decarboxylase: COQ4_1 (FRACYDRAFT_224960).
Dihydropteroate => Dihydrofolate. ATP + Dihydropteroate + L-Glutamate <=> ADP + Orthophosphate + Dihydrofolate (R02237, EC 6.3.2.12, 6.3.2.17). Catalysed by folylpolyglutamate synthase: FRACYDRAFT_179475; dihydrofolate synthase / folylpolyglutamate synthase: FRACYDRAFT_267244.
Dihydrofolate <=> Tetrahydrofolate. Tetrahydrofolate + NAD+ <=> Dihydrofolate + NADH + H+ (R00936, EC 1.5.1.3). Catalysed by dihydrofolate reductase / thymidylate synthase: FRACYDRAFT_157897.
Dihydrofolate <=> Tetrahydrofolate. Tetrahydrofolate + NADP+ <=> Dihydrofolate + NADPH + H+ (R00939, EC 1.5.1.3). Catalysed by dihydrofolate reductase / thymidylate synthase: FRACYDRAFT_157897.
D-Glucose 1-phosphate => UDP-glucose. UTP + D-Glucose 1-phosphate <=> Diphosphate + UDP-glucose (R00289, EC 2.7.7.9). Catalysed by UTP--glucose-1-phosphate uridylyltransferase: UGPA/PGM (FRACYDRAFT_213392).
UDP-glucose => UDP-glucuronate. UDP-glucose + H2O + 2 NAD+ <=> UDP-glucuronate + 2 NADH + 2 H+ (R00286, EC 1.1.1.22). Catalysed by UDPglucose 6-dehydrogenase: UGDH1_1 (FRACYDRAFT_271881).
L-Gulonate => L-Gulono-1,4-lactone. L-Gulono-1,4-lactone + H2O <=> L-Gulonate (R02933, EC 3.1.1.17). Catalysed by gluconolactonase: FRACYDRAFT_235169.
2-Oxo-3-hydroxy-4-phosphobutanoate <=> O-Phospho-4-hydroxy-L-threonine. O-Phospho-4-hydroxy-L-threonine + 2-Oxoglutarate <=> 2-Oxo-3-hydroxy-4-phosphobutanoate + L-Glutamate (R05085, EC 2.6.1.52). Catalysed by phosphoserine aminotransferase: FRACYDRAFT_194145, FRACYDRAFT_195514.
(R)-4'-Phosphopantothenoyl-L-cysteine => Pantetheine 4'-phosphate. (R)-4'-Phosphopantothenoyl-L-cysteine <=> Pantetheine 4'-phosphate + CO2 (R03269, EC 4.1.1.36). Catalysed by phosphopantothenoylcysteine decarboxylase: FRACYDRAFT_186978.
(S)-Dihydroorotate => Orotate. (S)-Dihydroorotate + Fumarate <=> Orotate + Succinate (R01867, EC 1.3.98.1). Catalysed by dihydroorotate dehydrogenase (fumarate): FRACYDRAFT_159735.
(S)-Dihydroorotate => Orotate. (S)-Dihydroorotate + Quinone <=> Orotate + Hydroquinone (R01868, EC 1.3.5.2). Catalysed by dihydroorotate dehydrogenase: FRACYDRAFT_182199.
Pimeloyl-[acyl-carrier protein] => 8-Amino-7-oxononanoate. Pimeloyl-[acyl-carrier protein] + L-Alanine <=> 8-Amino-7-oxononanoate + Acyl-carrier protein + CO2 (R10124, EC 2.3.1.47). Catalysed by 8-amino-7-oxononanoate synthase: FRACYDRAFT_223496.
Pimeloyl-CoA => 8-Amino-7-oxononanoate. Pimeloyl-CoA + L-Alanine <=> 8-Amino-7-oxononanoate + CoA + CO2 (R03210, EC 2.3.1.47). Catalysed by 8-amino-7-oxononanoate synthase: FRACYDRAFT_223496.
3-Aminopropanal => beta-Alanine. 3-Aminopropanal + NAD+ + H2O <=> beta-Alanine + NADH + H+ (R00904, EC 1.2.1.3). Catalysed by aldehyde dehydrogenase (NAD+): TMABA-DH (FRACYDRAFT_208181).
7,8-Dihydroneopterin 3'-triphosphate => 7,8-Dihydroneopterin. 7,8-Dihydroneopterin 3'-triphosphate + 3 H2O <=> 7,8-Dihydroneopterin + 3 Orthophosphate (R04620, EC 3.1.3.1). Catalysed by alkaline phosphatase D: FRACYDRAFT_162308.
Vitamin K1 epoxide => Phylloquinone. Phylloquinone + Oxidized dithiothreitol + H2O <=> Vitamin K1 epoxide + Dithiothreitol (R03511, EC 1.17.4.4). Catalysed by vitamin-K-epoxide reductase (warfarin-sensitive): FRACYDRAFT_267199.
Heme => Heme O. Heme + H2O + trans,trans-Farnesyl diphosphate <=> Heme O + Diphosphate (R07411, EC 2.5.1.141). Catalysed by heme o synthase: FRACYDRAFT_271325.
Heme O => Heme A. Heme O + H2O + 2 Acceptor <=> Heme A + 2 Reduced acceptor (R07412, EC 1.17.99.9). Catalysed by heme a synthase: FRACYDRAFT_267684.
GTP => 7,8-Dihydroneopterin 3'-triphosphate. GTP + H2O <=> 7,8-Dihydroneopterin 3'-triphosphate + Formate (R00424, EC 3.5.4.16). Catalysed by GTP cyclohydrolase IA: FRACYDRAFT_179413.
6-Pyruvoyltetrahydropterin => Tetrahydrobiopterin. Tetrahydrobiopterin + 2 NADP+ <=> 6-Pyruvoyltetrahydropterin + 2 NADPH + 2 H+ (R08208, EC 1.1.1.153). Catalysed by sepiapterin reductase: FRACYDRAFT_267066.
2,3-Epoxymenaquinone => Menaquinone. 2,3-Epoxymenaquinone + Dithiothreitol <=> Menaquinone + Oxidized dithiothreitol + H2O (R09992, EC 1.17.4.4). Catalysed by vitamin-K-epoxide reductase (warfarin-sensitive): FRACYDRAFT_267199.
Dihydrofolate <=> Folate. Dihydrofolate + NAD+ <=> Folate + NADH + H+ (R02235, EC 1.5.1.3). Catalysed by dihydrofolate reductase / thymidylate synthase: FRACYDRAFT_157897.
Folate => Tetrahydrofolate. Tetrahydrofolate + 2 NAD+ <=> Folate + 2 NADH + 2 H+ (R00937, EC 1.5.1.3). Catalysed by dihydrofolate reductase / thymidylate synthase: FRACYDRAFT_157897.
Tetrahydrofolate <=> THF-L-glutamate. ATP + Tetrahydrofolate + L-Glutamate <=> ADP + Orthophosphate + THF-L-glutamate (R00942, EC 6.3.2.17). Catalysed by folylpolyglutamate synthase: FRACYDRAFT_179475; dihydrofolate synthase / folylpolyglutamate synthase: FRACYDRAFT_267244.
Folate => Tetrahydrofolate. Tetrahydrofolate + 2 NADP+ <=> Folate + 2 NADPH + 2 H+ (R00940, EC 1.5.1.3). Catalysed by dihydrofolate reductase / thymidylate synthase: FRACYDRAFT_157897.
Dihydrofolate <=> Folate. Dihydrofolate + NADP+ <=> Folate + NADPH + H+ (R02236, EC 1.5.1.3). Catalysed by dihydrofolate reductase / thymidylate synthase: FRACYDRAFT_157897.
UDP-glucuronate <=> UDP-D-galacturonate (R01385, EC 5.1.3.6). Catalysed by UDP-glucuronate 4-epimerase: GAE3 (FRACYDRAFT_258992), GAE4 (FRACYDRAFT_267198).
Enzyme N6-(dihydrolipoyl)lysine <=> Enzyme N6-(lipoyl)lysine. Enzyme N6-(dihydrolipoyl)lysine + NAD+ <=> Enzyme N6-(lipoyl)lysine + NADH + H+ (R07618, EC 1.8.1.4). Catalysed by dihydrolipoyl dehydrogenase: FRACYDRAFT_186500, DLDH (FRACYDRAFT_271375).
Pyridoxal <=> Pyridoxal phosphate. ATP + Pyridoxal <=> ADP + Pyridoxal phosphate (R00174, EC 2.7.1.35). Catalysed by pyridoxine kinase: FRACYDRAFT_275493.
L-Methionine => S-Adenosyl-L-methionine. Orthophosphate + Diphosphate + S-Adenosyl-L-methionine <=> ATP + L-Methionine + H2O (R00177, EC 2.5.1.6). Catalysed by S-adenosylmethionine synthetase: FRACYDRAFT_206912, FRACYDRAFT_271944.
Cob(I)alamin => Cobamide coenzyme. ATP + Cob(I)alamin <=> Triphosphate + Cobamide coenzyme (R01492, EC 2.5.1.17). Catalysed by cob(I)alamin adenosyltransferase: FRACYDRAFT_268193.
Pyridoxine <=> Pyridoxine phosphate. ATP + Pyridoxine <=> ADP + Pyridoxine phosphate (R01909, EC 2.7.1.35). Catalysed by pyridoxine kinase: FRACYDRAFT_275493.
3-(4-Hydroxyphenyl)pyruvate => Homogentisate. 3-(4-Hydroxyphenyl)pyruvate + Oxygen <=> Homogentisate + CO2 (R02521, EC 1.13.11.27). Catalysed by 4-hydroxyphenylpyruvate dioxygenase: HPPD (FRACYDRAFT_291520).
THF-polyglutamate <=> THF-polyglutamate. ATP + THF-polyglutamate(n) + L-Glutamate <=> ADP + Orthophosphate + THF-polyglutamate(n+1) (R04241, EC 6.3.2.17). Catalysed by folylpolyglutamate synthase: FRACYDRAFT_179475; dihydrofolate synthase / folylpolyglutamate synthase: FRACYDRAFT_267244.

Modules complete in this genome:
Tocopherol/tocotorienol biosynthesis, homogentisate + phytyl/geranylgeranyl-PP => tocopherol/tocotorienol (M00112)
Adenine ribonucleotide biosynthesis, IMP => ADP,ATP (M00049)
Pyrimidine ribonucleotide biosynthesis, UMP => UDP/UTP,CDP/CTP (M00052)
Heme biosynthesis, plants and bacteria, glutamate => heme (M00121)
Lipoic acid biosynthesis, plants and bacteria, octanoyl-ACP => dihydrolipoyl-E2/H (M00881)
